modelKMX_hLF (edkerk/pcSecYeastSpecies): Reactions with no subsystem (part 106 of 113)
Organism: an organism or community that the file does not name
17128 reactions and 738 genes.

- 1545 ATP + 3090 H2O + 1545 GTP + 45 Val-tRNA(Val) + 32 Ile-tRNA(Ile) + 74 Leu-tRNA(Leu) + 6 Trp-tRNA(Trp) + 23 Met-tRNA(Met) + 5 Cys-tRNA(Cys) + 16 His-tRNA(His) + 15 Tyr-tRNA(Tyr) + 61 Ala-tRNA(Ala) + 34 Asn-tRNA(Asn) + 29 Gln-tRNA(Gln) + 35 Gly-tRNA(Gly) + 77 Lys-tRNA(Lys) + 24 Phe-tRNA(Phe) + 19 Pro-tRNA(Pro) + 68 Ser-tRNA(Ser) + 32 Thr-tRNA(Thr) + 50 Asp-tRNA(Asp) + 44 s_0428 + 83 s_0748 => 3090 H+ + 1545 ADP + 3090 phosphate + 1545 GDP + 45 tRNA(Val), cytoplasmic + 32 tRNA(Ile), cytoplasmic + 74 tRNA(Leu), cytoplasmic + 6 tRNA(Trp), cytoplasmic + 23 tRNA(Met), cytoplasmic + 5 tRNA(Cys), cytoplasmic + 16 tRNA(His), cytoplasmic + 15 tRNA(Tyr), cytoplasmic + 61 tRNA(Ala), cytoplasmic + 34 tRNA(Asn), cytoplasmic + 29 tRNA(Gln), cytoplasmic + 35 tRNA(Gly), cytoplasmic + 77 tRNA(Lys), cytoplasmic + 24 tRNA(Phe), cytoplasmic + 19 tRNA(Pro), cytoplasmic + 68 tRNA(Ser), cytoplasmic + 32 tRNA(Thr), cytoplasmic + 50 tRNA(Asp), cytoplasmic + 44 s_1583 + 83 s_1591 + KLMA 10334 peptide in the cytoplasm. r_KLMA_10334_peptide_translation, no gene assigned.
- 543 ATP + 1086 H2O + 543 GTP + 19 Val-tRNA(Val) + 21 Ile-tRNA(Ile) + 26 Leu-tRNA(Leu) + 2 Trp-tRNA(Trp) + 7 Met-tRNA(Met) + 6 Cys-tRNA(Cys) + 7 His-tRNA(His) + 6 Tyr-tRNA(Tyr) + 13 Ala-tRNA(Ala) + 13 Asn-tRNA(Asn) + 10 Gln-tRNA(Gln) + 10 Gly-tRNA(Gly) + 36 Lys-tRNA(Lys) + 8 Phe-tRNA(Phe) + 12 Pro-tRNA(Pro) + 17 Ser-tRNA(Ser) + 11 Thr-tRNA(Thr) + 18 Asp-tRNA(Asp) + 10 s_0428 + 19 s_0748 => 1086 H+ + 543 ADP + 1086 phosphate + 543 GDP + 19 tRNA(Val), cytoplasmic + 21 tRNA(Ile), cytoplasmic + 26 tRNA(Leu), cytoplasmic + 2 tRNA(Trp), cytoplasmic + 7 tRNA(Met), cytoplasmic + 6 tRNA(Cys), cytoplasmic + 7 tRNA(His), cytoplasmic + 6 tRNA(Tyr), cytoplasmic + 13 tRNA(Ala), cytoplasmic + 13 tRNA(Asn), cytoplasmic + 10 tRNA(Gln), cytoplasmic + 10 tRNA(Gly), cytoplasmic + 36 tRNA(Lys), cytoplasmic + 8 tRNA(Phe), cytoplasmic + 12 tRNA(Pro), cytoplasmic + 17 tRNA(Ser), cytoplasmic + 11 tRNA(Thr), cytoplasmic + 18 tRNA(Asp), cytoplasmic + 10 s_1583 + 19 s_1591 + KLMA 10349 peptide in the cytoplasm. r_KLMA_10349_peptide_translation, no gene assigned.
- 371 ATP + 742 H2O + 371 GTP + 12 Val-tRNA(Val) + 7 Ile-tRNA(Ile) + 11 Leu-tRNA(Leu) + 2 Trp-tRNA(Trp) + 2 Met-tRNA(Met) + 4 His-tRNA(His) + 5 Tyr-tRNA(Tyr) + 23 Ala-tRNA(Ala) + 7 Asn-tRNA(Asn) + 13 Gln-tRNA(Gln) + 10 Gly-tRNA(Gly) + 17 Lys-tRNA(Lys) + 6 Phe-tRNA(Phe) + 5 Pro-tRNA(Pro) + 17 Ser-tRNA(Ser) + 11 Thr-tRNA(Thr) + 3 Asp-tRNA(Asp) + 19 s_0428 + 11 s_0748 => 742 H+ + 371 ADP + 742 phosphate + 371 GDP + 12 tRNA(Val), cytoplasmic + 7 tRNA(Ile), cytoplasmic + 11 tRNA(Leu), cytoplasmic + 2 tRNA(Trp), cytoplasmic + 2 tRNA(Met), cytoplasmic + 4 tRNA(His), cytoplasmic + 5 tRNA(Tyr), cytoplasmic + 23 tRNA(Ala), cytoplasmic + 7 tRNA(Asn), cytoplasmic + 13 tRNA(Gln), cytoplasmic + 10 tRNA(Gly), cytoplasmic + 17 tRNA(Lys), cytoplasmic + 6 tRNA(Phe), cytoplasmic + 5 tRNA(Pro), cytoplasmic + 17 tRNA(Ser), cytoplasmic + 11 tRNA(Thr), cytoplasmic + 3 tRNA(Asp), cytoplasmic + 19 s_1583 + 11 s_1591 + KLMA 10376 peptide in the cytoplasm. r_KLMA_10376_peptide_translation, no gene assigned.
- 833 ATP + 1666 H2O + 833 GTP + 20 Val-tRNA(Val) + 8 Ile-tRNA(Ile) + 26 Leu-tRNA(Leu) + Trp-tRNA(Trp) + 8 Met-tRNA(Met) + 5 His-tRNA(His) + 7 Tyr-tRNA(Tyr) + 35 Ala-tRNA(Ala) + 11 Asn-tRNA(Asn) + 20 Gln-tRNA(Gln) + 12 Gly-tRNA(Gly) + 67 Lys-tRNA(Lys) + 10 Phe-tRNA(Phe) + 12 Pro-tRNA(Pro) + 29 Ser-tRNA(Ser) + 11 Thr-tRNA(Thr) + 31 Asp-tRNA(Asp) + 25 s_0428 + 78 s_0748 => 1666 H+ + 833 ADP + 1666 phosphate + 833 GDP + 20 tRNA(Val), cytoplasmic + 8 tRNA(Ile), cytoplasmic + 26 tRNA(Leu), cytoplasmic + tRNA(Trp), cytoplasmic + 8 tRNA(Met), cytoplasmic + 5 tRNA(His), cytoplasmic + 7 tRNA(Tyr), cytoplasmic + 35 tRNA(Ala), cytoplasmic + 11 tRNA(Asn), cytoplasmic + 20 tRNA(Gln), cytoplasmic + 12 tRNA(Gly), cytoplasmic + 67 tRNA(Lys), cytoplasmic + 10 tRNA(Phe), cytoplasmic + 12 tRNA(Pro), cytoplasmic + 29 tRNA(Ser), cytoplasmic + 11 tRNA(Thr), cytoplasmic + 31 tRNA(Asp), cytoplasmic + 25 s_1583 + 78 s_1591 + KLMA 10388 peptide in the cytoplasm. r_KLMA_10388_peptide_translation, no gene assigned.
- 517 ATP + 1034 H2O + 517 GTP + 15 Val-tRNA(Val) + 6 Ile-tRNA(Ile) + 21 Leu-tRNA(Leu) + Trp-tRNA(Trp) + 4 Met-tRNA(Met) + 3 His-tRNA(His) + 19 Ala-tRNA(Ala) + 8 Asn-tRNA(Asn) + 15 Gln-tRNA(Gln) + 8 Gly-tRNA(Gly) + 33 Lys-tRNA(Lys) + 7 Phe-tRNA(Phe) + 8 Pro-tRNA(Pro) + 23 Ser-tRNA(Ser) + 8 Thr-tRNA(Thr) + 22 Asp-tRNA(Asp) + 20 s_0428 + 37 s_0748 => 1034 H+ + 517 ADP + 1034 phosphate + 517 GDP + 15 tRNA(Val), cytoplasmic + 6 tRNA(Ile), cytoplasmic + 21 tRNA(Leu), cytoplasmic + tRNA(Trp), cytoplasmic + 4 tRNA(Met), cytoplasmic + 3 tRNA(His), cytoplasmic + 19 tRNA(Ala), cytoplasmic + 8 tRNA(Asn), cytoplasmic + 15 tRNA(Gln), cytoplasmic + 8 tRNA(Gly), cytoplasmic + 33 tRNA(Lys), cytoplasmic + 7 tRNA(Phe), cytoplasmic + 8 tRNA(Pro), cytoplasmic + 23 tRNA(Ser), cytoplasmic + 8 tRNA(Thr), cytoplasmic + 22 tRNA(Asp), cytoplasmic + 20 s_1583 + 37 s_1591 + KLMA 10405 peptide in the cytoplasm. r_KLMA_10405_peptide_translation, no gene assigned.
- 607 ATP + 1214 H2O + 607 GTP + 19 Val-tRNA(Val) + 15 Ile-tRNA(Ile) + 26 Leu-tRNA(Leu) + 10 Met-tRNA(Met) + 7 His-tRNA(His) + 11 Tyr-tRNA(Tyr) + 16 Ala-tRNA(Ala) + 12 Asn-tRNA(Asn) + 16 Gln-tRNA(Gln) + 15 Gly-tRNA(Gly) + 34 Lys-tRNA(Lys) + 19 Phe-tRNA(Phe) + 14 Pro-tRNA(Pro) + 17 Ser-tRNA(Ser) + 11 Thr-tRNA(Thr) + 22 Asp-tRNA(Asp) + 14 s_0428 + 25 s_0748 => 1214 H+ + 607 ADP + 1214 phosphate + 607 GDP + 19 tRNA(Val), cytoplasmic + 15 tRNA(Ile), cytoplasmic + 26 tRNA(Leu), cytoplasmic + 10 tRNA(Met), cytoplasmic + 7 tRNA(His), cytoplasmic + 11 tRNA(Tyr), cytoplasmic + 16 tRNA(Ala), cytoplasmic + 12 tRNA(Asn), cytoplasmic + 16 tRNA(Gln), cytoplasmic + 15 tRNA(Gly), cytoplasmic + 34 tRNA(Lys), cytoplasmic + 19 tRNA(Phe), cytoplasmic + 14 tRNA(Pro), cytoplasmic + 17 tRNA(Ser), cytoplasmic + 11 tRNA(Thr), cytoplasmic + 22 tRNA(Asp), cytoplasmic + 14 s_1583 + 25 s_1591 + KLMA 10418 peptide in the cytoplasm. r_KLMA_10418_peptide_translation, no gene assigned.
- 1025 ATP + 2050 H2O + 1025 GTP + 32 Val-tRNA(Val) + 32 Ile-tRNA(Ile) + 51 Leu-tRNA(Leu) + Trp-tRNA(Trp) + 11 Met-tRNA(Met) + 4 Cys-tRNA(Cys) + 7 His-tRNA(His) + 14 Tyr-tRNA(Tyr) + 39 Ala-tRNA(Ala) + 24 Asn-tRNA(Asn) + 19 Gln-tRNA(Gln) + 33 Gly-tRNA(Gly) + 50 Lys-tRNA(Lys) + 24 Phe-tRNA(Phe) + 22 Pro-tRNA(Pro) + 32 Ser-tRNA(Ser) + 30 Thr-tRNA(Thr) + 29 Asp-tRNA(Asp) + 27 s_0428 + 31 s_0748 => 2050 H+ + 1025 ADP + 2050 phosphate + 1025 GDP + 32 tRNA(Val), cytoplasmic + 32 tRNA(Ile), cytoplasmic + 51 tRNA(Leu), cytoplasmic + tRNA(Trp), cytoplasmic + 11 tRNA(Met), cytoplasmic + 4 tRNA(Cys), cytoplasmic + 7 tRNA(His), cytoplasmic + 14 tRNA(Tyr), cytoplasmic + 39 tRNA(Ala), cytoplasmic + 24 tRNA(Asn), cytoplasmic + 19 tRNA(Gln), cytoplasmic + 33 tRNA(Gly), cytoplasmic + 50 tRNA(Lys), cytoplasmic + 24 tRNA(Phe), cytoplasmic + 22 tRNA(Pro), cytoplasmic + 32 tRNA(Ser), cytoplasmic + 30 tRNA(Thr), cytoplasmic + 29 tRNA(Asp), cytoplasmic + 27 s_1583 + 31 s_1591 + KLMA 10484 peptide in the cytoplasm. r_KLMA_10484_peptide_translation, no gene assigned.
- 1419 ATP + 2838 H2O + 1419 GTP + 40 Val-tRNA(Val) + 43 Ile-tRNA(Ile) + 73 Leu-tRNA(Leu) + 4 Trp-tRNA(Trp) + 11 Met-tRNA(Met) + 10 Cys-tRNA(Cys) + 18 His-tRNA(His) + 12 Tyr-tRNA(Tyr) + 32 Ala-tRNA(Ala) + 46 Asn-tRNA(Asn) + 21 Gln-tRNA(Gln) + 26 Gly-tRNA(Gly) + 63 Lys-tRNA(Lys) + 23 Phe-tRNA(Phe) + 34 Pro-tRNA(Pro) + 79 Ser-tRNA(Ser) + 42 Thr-tRNA(Thr) + 49 Asp-tRNA(Asp) + 31 s_0428 + 52 s_0748 => 2838 H+ + 1419 ADP + 2838 phosphate + 1419 GDP + 40 tRNA(Val), cytoplasmic + 43 tRNA(Ile), cytoplasmic + 73 tRNA(Leu), cytoplasmic + 4 tRNA(Trp), cytoplasmic + 11 tRNA(Met), cytoplasmic + 10 tRNA(Cys), cytoplasmic + 18 tRNA(His), cytoplasmic + 12 tRNA(Tyr), cytoplasmic + 32 tRNA(Ala), cytoplasmic + 46 tRNA(Asn), cytoplasmic + 21 tRNA(Gln), cytoplasmic + 26 tRNA(Gly), cytoplasmic + 63 tRNA(Lys), cytoplasmic + 23 tRNA(Phe), cytoplasmic + 34 tRNA(Pro), cytoplasmic + 79 tRNA(Ser), cytoplasmic + 42 tRNA(Thr), cytoplasmic + 49 tRNA(Asp), cytoplasmic + 31 s_1583 + 52 s_1591 + KLMA 10503 peptide in the cytoplasm. r_KLMA_10503_peptide_translation, no gene assigned.
- 469 ATP + 938 H2O + 469 GTP + 15 Val-tRNA(Val) + 9 Ile-tRNA(Ile) + 29 Leu-tRNA(Leu) + 3 Met-tRNA(Met) + 2 Cys-tRNA(Cys) + 5 His-tRNA(His) + 16 Tyr-tRNA(Tyr) + 20 Ala-tRNA(Ala) + 10 Asn-tRNA(Asn) + 10 Gln-tRNA(Gln) + 20 Gly-tRNA(Gly) + 15 Lys-tRNA(Lys) + 5 Phe-tRNA(Phe) + 6 Pro-tRNA(Pro) + 17 Ser-tRNA(Ser) + 11 Thr-tRNA(Thr) + 16 Asp-tRNA(Asp) + 12 s_0428 + 13 s_0748 => 938 H+ + 469 ADP + 938 phosphate + 469 GDP + 15 tRNA(Val), cytoplasmic + 9 tRNA(Ile), cytoplasmic + 29 tRNA(Leu), cytoplasmic + 3 tRNA(Met), cytoplasmic + 2 tRNA(Cys), cytoplasmic + 5 tRNA(His), cytoplasmic + 16 tRNA(Tyr), cytoplasmic + 20 tRNA(Ala), cytoplasmic + 10 tRNA(Asn), cytoplasmic + 10 tRNA(Gln), cytoplasmic + 20 tRNA(Gly), cytoplasmic + 15 tRNA(Lys), cytoplasmic + 5 tRNA(Phe), cytoplasmic + 6 tRNA(Pro), cytoplasmic + 17 tRNA(Ser), cytoplasmic + 11 tRNA(Thr), cytoplasmic + 16 tRNA(Asp), cytoplasmic + 12 s_1583 + 13 s_1591 + KLMA 10507 peptide in the cytoplasm. r_KLMA_10507_peptide_translation, no gene assigned.
- 799 ATP + 1598 H2O + 799 GTP + 30 Val-tRNA(Val) + 33 Ile-tRNA(Ile) + 38 Leu-tRNA(Leu) + 3 Trp-tRNA(Trp) + 9 Met-tRNA(Met) + 6 Cys-tRNA(Cys) + 5 His-tRNA(His) + 10 Tyr-tRNA(Tyr) + 18 Ala-tRNA(Ala) + 15 Asn-tRNA(Asn) + 20 Gln-tRNA(Gln) + 20 Gly-tRNA(Gly) + 40 Lys-tRNA(Lys) + 14 Phe-tRNA(Phe) + 9 Pro-tRNA(Pro) + 35 Ser-tRNA(Ser) + 26 Thr-tRNA(Thr) + 28 Asp-tRNA(Asp) + 18 s_0428 + 22 s_0748 => 1598 H+ + 799 ADP + 1598 phosphate + 799 GDP + 30 tRNA(Val), cytoplasmic + 33 tRNA(Ile), cytoplasmic + 38 tRNA(Leu), cytoplasmic + 3 tRNA(Trp), cytoplasmic + 9 tRNA(Met), cytoplasmic + 6 tRNA(Cys), cytoplasmic + 5 tRNA(His), cytoplasmic + 10 tRNA(Tyr), cytoplasmic + 18 tRNA(Ala), cytoplasmic + 15 tRNA(Asn), cytoplasmic + 20 tRNA(Gln), cytoplasmic + 20 tRNA(Gly), cytoplasmic + 40 tRNA(Lys), cytoplasmic + 14 tRNA(Phe), cytoplasmic + 9 tRNA(Pro), cytoplasmic + 35 tRNA(Ser), cytoplasmic + 26 tRNA(Thr), cytoplasmic + 28 tRNA(Asp), cytoplasmic + 18 s_1583 + 22 s_1591 + KLMA 10526 peptide in the cytoplasm. r_KLMA_10526_peptide_translation, no gene assigned.
- 971 ATP + 1942 H2O + 971 GTP + 32 Val-tRNA(Val) + 23 Ile-tRNA(Ile) + 47 Leu-tRNA(Leu) + 3 Trp-tRNA(Trp) + 9 Met-tRNA(Met) + 3 Cys-tRNA(Cys) + 8 His-tRNA(His) + 14 Tyr-tRNA(Tyr) + 26 Ala-tRNA(Ala) + 21 Asn-tRNA(Asn) + 25 Gln-tRNA(Gln) + 21 Gly-tRNA(Gly) + 47 Lys-tRNA(Lys) + 26 Phe-tRNA(Phe) + 19 Pro-tRNA(Pro) + 38 Ser-tRNA(Ser) + 33 Thr-tRNA(Thr) + 30 Asp-tRNA(Asp) + 19 s_0428 + 41 s_0748 => 1942 H+ + 971 ADP + 1942 phosphate + 971 GDP + 32 tRNA(Val), cytoplasmic + 23 tRNA(Ile), cytoplasmic + 47 tRNA(Leu), cytoplasmic + 3 tRNA(Trp), cytoplasmic + 9 tRNA(Met), cytoplasmic + 3 tRNA(Cys), cytoplasmic + 8 tRNA(His), cytoplasmic + 14 tRNA(Tyr), cytoplasmic + 26 tRNA(Ala), cytoplasmic + 21 tRNA(Asn), cytoplasmic + 25 tRNA(Gln), cytoplasmic + 21 tRNA(Gly), cytoplasmic + 47 tRNA(Lys), cytoplasmic + 26 tRNA(Phe), cytoplasmic + 19 tRNA(Pro), cytoplasmic + 38 tRNA(Ser), cytoplasmic + 33 tRNA(Thr), cytoplasmic + 30 tRNA(Asp), cytoplasmic + 19 s_1583 + 41 s_1591 + KLMA 10531 peptide in the cytoplasm. r_KLMA_10531_peptide_translation, no gene assigned.
- 493 ATP + 986 H2O + 493 GTP + 27 Val-tRNA(Val) + 12 Ile-tRNA(Ile) + 27 Leu-tRNA(Leu) + 4 Met-tRNA(Met) + 5 Cys-tRNA(Cys) + 4 His-tRNA(His) + 6 Tyr-tRNA(Tyr) + 19 Ala-tRNA(Ala) + 13 Asn-tRNA(Asn) + 14 Gln-tRNA(Gln) + 19 Gly-tRNA(Gly) + 2 Lys-tRNA(Lys) + 6 Phe-tRNA(Phe) + 8 Pro-tRNA(Pro) + 17 Ser-tRNA(Ser) + 20 Thr-tRNA(Thr) + 13 Asp-tRNA(Asp) + 13 s_0428 + 17 s_0748 => 986 H+ + 493 ADP + 986 phosphate + 493 GDP + 27 tRNA(Val), cytoplasmic + 12 tRNA(Ile), cytoplasmic + 27 tRNA(Leu), cytoplasmic + 4 tRNA(Met), cytoplasmic + 5 tRNA(Cys), cytoplasmic + 4 tRNA(His), cytoplasmic + 6 tRNA(Tyr), cytoplasmic + 19 tRNA(Ala), cytoplasmic + 13 tRNA(Asn), cytoplasmic + 14 tRNA(Gln), cytoplasmic + 19 tRNA(Gly), cytoplasmic + 2 tRNA(Lys), cytoplasmic + 6 tRNA(Phe), cytoplasmic + 8 tRNA(Pro), cytoplasmic + 17 tRNA(Ser), cytoplasmic + 20 tRNA(Thr), cytoplasmic + 13 tRNA(Asp), cytoplasmic + 13 s_1583 + 17 s_1591 + KLMA 10595 peptide in the cytoplasm. r_KLMA_10595_peptide_translation, no gene assigned.
- 593 ATP + 1186 H2O + 593 GTP + 9 Val-tRNA(Val) + 15 Ile-tRNA(Ile) + 24 Leu-tRNA(Leu) + 5 Trp-tRNA(Trp) + 6 Met-tRNA(Met) + 5 Cys-tRNA(Cys) + 3 His-tRNA(His) + 5 Tyr-tRNA(Tyr) + 15 Ala-tRNA(Ala) + 8 Asn-tRNA(Asn) + 16 Gln-tRNA(Gln) + 18 Gly-tRNA(Gly) + 36 Lys-tRNA(Lys) + 14 Phe-tRNA(Phe) + 14 Pro-tRNA(Pro) + 24 Ser-tRNA(Ser) + 15 Thr-tRNA(Thr) + 17 Asp-tRNA(Asp) + 5 s_0428 + 42 s_0748 => 1186 H+ + 593 ADP + 1186 phosphate + 593 GDP + 9 tRNA(Val), cytoplasmic + 15 tRNA(Ile), cytoplasmic + 24 tRNA(Leu), cytoplasmic + 5 tRNA(Trp), cytoplasmic + 6 tRNA(Met), cytoplasmic + 5 tRNA(Cys), cytoplasmic + 3 tRNA(His), cytoplasmic + 5 tRNA(Tyr), cytoplasmic + 15 tRNA(Ala), cytoplasmic + 8 tRNA(Asn), cytoplasmic + 16 tRNA(Gln), cytoplasmic + 18 tRNA(Gly), cytoplasmic + 36 tRNA(Lys), cytoplasmic + 14 tRNA(Phe), cytoplasmic + 14 tRNA(Pro), cytoplasmic + 24 tRNA(Ser), cytoplasmic + 15 tRNA(Thr), cytoplasmic + 17 tRNA(Asp), cytoplasmic + 5 s_1583 + 42 s_1591 + KLMA 10631 peptide in the cytoplasm. r_KLMA_10631_peptide_translation, no gene assigned.
- 527 ATP + 1054 H2O + 527 GTP + 14 Val-tRNA(Val) + 17 Ile-tRNA(Ile) + 24 Leu-tRNA(Leu) + 3 Trp-tRNA(Trp) + 6 Met-tRNA(Met) + 7 Cys-tRNA(Cys) + 9 His-tRNA(His) + 14 Tyr-tRNA(Tyr) + 14 Ala-tRNA(Ala) + 4 Asn-tRNA(Asn) + 15 Gln-tRNA(Gln) + 18 Gly-tRNA(Gly) + 18 Lys-tRNA(Lys) + 12 Phe-tRNA(Phe) + 11 Pro-tRNA(Pro) + 14 Ser-tRNA(Ser) + 11 Thr-tRNA(Thr) + 21 Asp-tRNA(Asp) + 13 s_0428 + 18 s_0748 => 1054 H+ + 527 ADP + 1054 phosphate + 527 GDP + 14 tRNA(Val), cytoplasmic + 17 tRNA(Ile), cytoplasmic + 24 tRNA(Leu), cytoplasmic + 3 tRNA(Trp), cytoplasmic + 6 tRNA(Met), cytoplasmic + 7 tRNA(Cys), cytoplasmic + 9 tRNA(His), cytoplasmic + 14 tRNA(Tyr), cytoplasmic + 14 tRNA(Ala), cytoplasmic + 4 tRNA(Asn), cytoplasmic + 15 tRNA(Gln), cytoplasmic + 18 tRNA(Gly), cytoplasmic + 18 tRNA(Lys), cytoplasmic + 12 tRNA(Phe), cytoplasmic + 11 tRNA(Pro), cytoplasmic + 14 tRNA(Ser), cytoplasmic + 11 tRNA(Thr), cytoplasmic + 21 tRNA(Asp), cytoplasmic + 13 s_1583 + 18 s_1591 + KLMA 10694 peptide in the cytoplasm. r_KLMA_10694_peptide_translation, no gene assigned.
- 289 ATP + 578 H2O + 289 GTP + 14 Val-tRNA(Val) + 8 Ile-tRNA(Ile) + 11 Leu-tRNA(Leu) + 2 Met-tRNA(Met) + 3 His-tRNA(His) + 6 Tyr-tRNA(Tyr) + 12 Ala-tRNA(Ala) + 3 Asn-tRNA(Asn) + 7 Gln-tRNA(Gln) + 12 Gly-tRNA(Gly) + 17 Lys-tRNA(Lys) + 6 Phe-tRNA(Phe) + 6 Pro-tRNA(Pro) + 10 Ser-tRNA(Ser) + 7 Thr-tRNA(Thr) + 5 Asp-tRNA(Asp) + 10 s_0428 + 5 s_0748 => 578 H+ + 289 ADP + 578 phosphate + 289 GDP + 14 tRNA(Val), cytoplasmic + 8 tRNA(Ile), cytoplasmic + 11 tRNA(Leu), cytoplasmic + 2 tRNA(Met), cytoplasmic + 3 tRNA(His), cytoplasmic + 6 tRNA(Tyr), cytoplasmic + 12 tRNA(Ala), cytoplasmic + 3 tRNA(Asn), cytoplasmic + 7 tRNA(Gln), cytoplasmic + 12 tRNA(Gly), cytoplasmic + 17 tRNA(Lys), cytoplasmic + 6 tRNA(Phe), cytoplasmic + 6 tRNA(Pro), cytoplasmic + 10 tRNA(Ser), cytoplasmic + 7 tRNA(Thr), cytoplasmic + 5 tRNA(Asp), cytoplasmic + 10 s_1583 + 5 s_1591 + KLMA 10700 peptide in the cytoplasm. r_KLMA_10700_peptide_translation, no gene assigned.
- 401 ATP + 802 H2O + 401 GTP + 14 Val-tRNA(Val) + 11 Ile-tRNA(Ile) + 12 Leu-tRNA(Leu) + Trp-tRNA(Trp) + 3 Met-tRNA(Met) + 5 His-tRNA(His) + 5 Tyr-tRNA(Tyr) + 29 Ala-tRNA(Ala) + 7 Asn-tRNA(Asn) + 8 Gln-tRNA(Gln) + 8 Gly-tRNA(Gly) + 22 Lys-tRNA(Lys) + 5 Phe-tRNA(Phe) + 9 Pro-tRNA(Pro) + 8 Ser-tRNA(Ser) + 7 Thr-tRNA(Thr) + 7 Asp-tRNA(Asp) + 25 s_0428 + 14 s_0748 => 802 H+ + 401 ADP + 802 phosphate + 401 GDP + 14 tRNA(Val), cytoplasmic + 11 tRNA(Ile), cytoplasmic + 12 tRNA(Leu), cytoplasmic + tRNA(Trp), cytoplasmic + 3 tRNA(Met), cytoplasmic + 5 tRNA(His), cytoplasmic + 5 tRNA(Tyr), cytoplasmic + 29 tRNA(Ala), cytoplasmic + 7 tRNA(Asn), cytoplasmic + 8 tRNA(Gln), cytoplasmic + 8 tRNA(Gly), cytoplasmic + 22 tRNA(Lys), cytoplasmic + 5 tRNA(Phe), cytoplasmic + 9 tRNA(Pro), cytoplasmic + 8 tRNA(Ser), cytoplasmic + 7 tRNA(Thr), cytoplasmic + 7 tRNA(Asp), cytoplasmic + 25 s_1583 + 14 s_1591 + KLMA 10701 peptide in the cytoplasm. r_KLMA_10701_peptide_translation, no gene assigned.
- 217 ATP + 434 H2O + 217 GTP + 5 Val-tRNA(Val) + 5 Ile-tRNA(Ile) + 10 Leu-tRNA(Leu) + Trp-tRNA(Trp) + 3 Met-tRNA(Met) + Tyr-tRNA(Tyr) + 27 Ala-tRNA(Ala) + Asn-tRNA(Asn) + Gln-tRNA(Gln) + 9 Gly-tRNA(Gly) + 8 Lys-tRNA(Lys) + 4 Phe-tRNA(Phe) + 2 Pro-tRNA(Pro) + 5 Ser-tRNA(Ser) + 3 Thr-tRNA(Thr) + 8 Asp-tRNA(Asp) + 15 s_0748 => 434 H+ + 217 ADP + 434 phosphate + 217 GDP + 5 tRNA(Val), cytoplasmic + 5 tRNA(Ile), cytoplasmic + 10 tRNA(Leu), cytoplasmic + tRNA(Trp), cytoplasmic + 3 tRNA(Met), cytoplasmic + tRNA(Tyr), cytoplasmic + 27 tRNA(Ala), cytoplasmic + tRNA(Asn), cytoplasmic + tRNA(Gln), cytoplasmic + 9 tRNA(Gly), cytoplasmic + 8 tRNA(Lys), cytoplasmic + 4 tRNA(Phe), cytoplasmic + 2 tRNA(Pro), cytoplasmic + 5 tRNA(Ser), cytoplasmic + 3 tRNA(Thr), cytoplasmic + 8 tRNA(Asp), cytoplasmic + 15 s_1591 + KLMA 10702 peptide in the cytoplasm. r_KLMA_10702_peptide_translation, no gene assigned.
- 2291 ATP + 4582 H2O + 2291 GTP + 76 Val-tRNA(Val) + 93 Ile-tRNA(Ile) + 168 Leu-tRNA(Leu) + 12 Trp-tRNA(Trp) + 20 Met-tRNA(Met) + 17 Cys-tRNA(Cys) + 19 His-tRNA(His) + 33 Tyr-tRNA(Tyr) + 49 Ala-tRNA(Ala) + 65 Asn-tRNA(Asn) + 35 Gln-tRNA(Gln) + 21 Gly-tRNA(Gly) + 90 Lys-tRNA(Lys) + 63 Phe-tRNA(Phe) + 24 Pro-tRNA(Pro) + 123 Ser-tRNA(Ser) + 59 Thr-tRNA(Thr) + 71 Asp-tRNA(Asp) + 33 s_0428 + 74 s_0748 => 4582 H+ + 2291 ADP + 4582 phosphate + 2291 GDP + 76 tRNA(Val), cytoplasmic + 93 tRNA(Ile), cytoplasmic + 168 tRNA(Leu), cytoplasmic + 12 tRNA(Trp), cytoplasmic + 20 tRNA(Met), cytoplasmic + 17 tRNA(Cys), cytoplasmic + 19 tRNA(His), cytoplasmic + 33 tRNA(Tyr), cytoplasmic + 49 tRNA(Ala), cytoplasmic + 65 tRNA(Asn), cytoplasmic + 35 tRNA(Gln), cytoplasmic + 21 tRNA(Gly), cytoplasmic + 90 tRNA(Lys), cytoplasmic + 63 tRNA(Phe), cytoplasmic + 24 tRNA(Pro), cytoplasmic + 123 tRNA(Ser), cytoplasmic + 59 tRNA(Thr), cytoplasmic + 71 tRNA(Asp), cytoplasmic + 33 s_1583 + 74 s_1591 + KLMA 10719 peptide in the cytoplasm. r_KLMA_10719_peptide_translation, no gene assigned.
- 255 ATP + 510 H2O + 255 GTP + 8 Val-tRNA(Val) + 12 Ile-tRNA(Ile) + 13 Leu-tRNA(Leu) + 4 Met-tRNA(Met) + 3 Cys-tRNA(Cys) + His-tRNA(His) + 2 Tyr-tRNA(Tyr) + 17 Ala-tRNA(Ala) + 6 Asn-tRNA(Asn) + 6 Gln-tRNA(Gln) + 4 Gly-tRNA(Gly) + 8 Lys-tRNA(Lys) + 3 Phe-tRNA(Phe) + 8 Pro-tRNA(Pro) + 9 Ser-tRNA(Ser) + 6 Thr-tRNA(Thr) + 6 Asp-tRNA(Asp) + 5 s_0428 + 6 s_0748 => 510 H+ + 255 ADP + 510 phosphate + 255 GDP + 8 tRNA(Val), cytoplasmic + 12 tRNA(Ile), cytoplasmic + 13 tRNA(Leu), cytoplasmic + 4 tRNA(Met), cytoplasmic + 3 tRNA(Cys), cytoplasmic + tRNA(His), cytoplasmic + 2 tRNA(Tyr), cytoplasmic + 17 tRNA(Ala), cytoplasmic + 6 tRNA(Asn), cytoplasmic + 6 tRNA(Gln), cytoplasmic + 4 tRNA(Gly), cytoplasmic + 8 tRNA(Lys), cytoplasmic + 3 tRNA(Phe), cytoplasmic + 8 tRNA(Pro), cytoplasmic + 9 tRNA(Ser), cytoplasmic + 6 tRNA(Thr), cytoplasmic + 6 tRNA(Asp), cytoplasmic + 5 s_1583 + 6 s_1591 + KLMA 10721 peptide in the cytoplasm. r_KLMA_10721_peptide_translation, no gene assigned.
- 323 ATP + 646 H2O + 323 GTP + 17 Val-tRNA(Val) + 8 Ile-tRNA(Ile) + 8 Leu-tRNA(Leu) + 5 Met-tRNA(Met) + Cys-tRNA(Cys) + 6 His-tRNA(His) + 8 Tyr-tRNA(Tyr) + 10 Ala-tRNA(Ala) + 7 Asn-tRNA(Asn) + 8 Gln-tRNA(Gln) + 12 Gly-tRNA(Gly) + 19 Lys-tRNA(Lys) + 5 Phe-tRNA(Phe) + 7 Pro-tRNA(Pro) + 9 Ser-tRNA(Ser) + 8 Thr-tRNA(Thr) + 3 Asp-tRNA(Asp) + 12 s_0428 + 8 s_0748 => 646 H+ + 323 ADP + 646 phosphate + 323 GDP + 17 tRNA(Val), cytoplasmic + 8 tRNA(Ile), cytoplasmic + 8 tRNA(Leu), cytoplasmic + 5 tRNA(Met), cytoplasmic + tRNA(Cys), cytoplasmic + 6 tRNA(His), cytoplasmic + 8 tRNA(Tyr), cytoplasmic + 10 tRNA(Ala), cytoplasmic + 7 tRNA(Asn), cytoplasmic + 8 tRNA(Gln), cytoplasmic + 12 tRNA(Gly), cytoplasmic + 19 tRNA(Lys), cytoplasmic + 5 tRNA(Phe), cytoplasmic + 7 tRNA(Pro), cytoplasmic + 9 tRNA(Ser), cytoplasmic + 8 tRNA(Thr), cytoplasmic + 3 tRNA(Asp), cytoplasmic + 12 s_1583 + 8 s_1591 + KLMA 10769 peptide in the cytoplasm. r_KLMA_10769_peptide_translation, no gene assigned.
- 475 ATP + 950 H2O + 475 GTP + 20 Val-tRNA(Val) + 12 Ile-tRNA(Ile) + 17 Leu-tRNA(Leu) + 4 Met-tRNA(Met) + 2 Cys-tRNA(Cys) + His-tRNA(His) + 7 Tyr-tRNA(Tyr) + 21 Ala-tRNA(Ala) + 8 Asn-tRNA(Asn) + 13 Gln-tRNA(Gln) + 18 Gly-tRNA(Gly) + 30 Lys-tRNA(Lys) + 6 Phe-tRNA(Phe) + 9 Pro-tRNA(Pro) + 5 Ser-tRNA(Ser) + 10 Thr-tRNA(Thr) + 11 Asp-tRNA(Asp) + 26 s_0428 + 17 s_0748 => 950 H+ + 475 ADP + 950 phosphate + 475 GDP + 20 tRNA(Val), cytoplasmic + 12 tRNA(Ile), cytoplasmic + 17 tRNA(Leu), cytoplasmic + 4 tRNA(Met), cytoplasmic + 2 tRNA(Cys), cytoplasmic + tRNA(His), cytoplasmic + 7 tRNA(Tyr), cytoplasmic + 21 tRNA(Ala), cytoplasmic + 8 tRNA(Asn), cytoplasmic + 13 tRNA(Gln), cytoplasmic + 18 tRNA(Gly), cytoplasmic + 30 tRNA(Lys), cytoplasmic + 6 tRNA(Phe), cytoplasmic + 9 tRNA(Pro), cytoplasmic + 5 tRNA(Ser), cytoplasmic + 10 tRNA(Thr), cytoplasmic + 11 tRNA(Asp), cytoplasmic + 26 s_1583 + 17 s_1591 + KLMA 10786 peptide in the cytoplasm. r_KLMA_10786_peptide_translation, no gene assigned.
- 1289 ATP + 2578 H2O + 1289 GTP + 38 Val-tRNA(Val) + 37 Ile-tRNA(Ile) + 55 Leu-tRNA(Leu) + 3 Trp-tRNA(Trp) + 23 Met-tRNA(Met) + 6 Cys-tRNA(Cys) + 13 His-tRNA(His) + 21 Tyr-tRNA(Tyr) + 46 Ala-tRNA(Ala) + 29 Asn-tRNA(Asn) + 24 Gln-tRNA(Gln) + 32 Gly-tRNA(Gly) + 57 Lys-tRNA(Lys) + 23 Phe-tRNA(Phe) + 27 Pro-tRNA(Pro) + 30 Ser-tRNA(Ser) + 30 Thr-tRNA(Thr) + 47 Asp-tRNA(Asp) + 50 s_0428 + 53 s_0748 => 2578 H+ + 1289 ADP + 2578 phosphate + 1289 GDP + 38 tRNA(Val), cytoplasmic + 37 tRNA(Ile), cytoplasmic + 55 tRNA(Leu), cytoplasmic + 3 tRNA(Trp), cytoplasmic + 23 tRNA(Met), cytoplasmic + 6 tRNA(Cys), cytoplasmic + 13 tRNA(His), cytoplasmic + 21 tRNA(Tyr), cytoplasmic + 46 tRNA(Ala), cytoplasmic + 29 tRNA(Asn), cytoplasmic + 24 tRNA(Gln), cytoplasmic + 32 tRNA(Gly), cytoplasmic + 57 tRNA(Lys), cytoplasmic + 23 tRNA(Phe), cytoplasmic + 27 tRNA(Pro), cytoplasmic + 30 tRNA(Ser), cytoplasmic + 30 tRNA(Thr), cytoplasmic + 47 tRNA(Asp), cytoplasmic + 50 s_1583 + 53 s_1591 + KLMA 10791 peptide in the cytoplasm. r_KLMA_10791_peptide_translation, no gene assigned.
- 841 ATP + 1682 H2O + 841 GTP + 16 Val-tRNA(Val) + 25 Ile-tRNA(Ile) + 46 Leu-tRNA(Leu) + 18 Met-tRNA(Met) + 2 Cys-tRNA(Cys) + 8 His-tRNA(His) + 7 Tyr-tRNA(Tyr) + 26 Ala-tRNA(Ala) + 26 Asn-tRNA(Asn) + 25 Gln-tRNA(Gln) + 21 Gly-tRNA(Gly) + 25 Lys-tRNA(Lys) + 19 Phe-tRNA(Phe) + 23 Pro-tRNA(Pro) + 31 Ser-tRNA(Ser) + 29 Thr-tRNA(Thr) + 28 Asp-tRNA(Asp) + 15 s_0428 + 30 s_0748 => 1682 H+ + 841 ADP + 1682 phosphate + 841 GDP + 16 tRNA(Val), cytoplasmic + 25 tRNA(Ile), cytoplasmic + 46 tRNA(Leu), cytoplasmic + 18 tRNA(Met), cytoplasmic + 2 tRNA(Cys), cytoplasmic + 8 tRNA(His), cytoplasmic + 7 tRNA(Tyr), cytoplasmic + 26 tRNA(Ala), cytoplasmic + 26 tRNA(Asn), cytoplasmic + 25 tRNA(Gln), cytoplasmic + 21 tRNA(Gly), cytoplasmic + 25 tRNA(Lys), cytoplasmic + 19 tRNA(Phe), cytoplasmic + 23 tRNA(Pro), cytoplasmic + 31 tRNA(Ser), cytoplasmic + 29 tRNA(Thr), cytoplasmic + 28 tRNA(Asp), cytoplasmic + 15 s_1583 + 30 s_1591 + KLMA 20031 peptide in the cytoplasm. r_KLMA_20031_peptide_translation, no gene assigned.
- 247 ATP + 494 H2O + 247 GTP + 7 Val-tRNA(Val) + 3 Ile-tRNA(Ile) + 9 Leu-tRNA(Leu) + 2 Trp-tRNA(Trp) + 3 Met-tRNA(Met) + His-tRNA(His) + Tyr-tRNA(Tyr) + 10 Ala-tRNA(Ala) + 3 Asn-tRNA(Asn) + 4 Gln-tRNA(Gln) + 3 Gly-tRNA(Gly) + 26 Lys-tRNA(Lys) + Phe-tRNA(Phe) + 2 Pro-tRNA(Pro) + 9 Ser-tRNA(Ser) + 3 Thr-tRNA(Thr) + 2 Asp-tRNA(Asp) + 15 s_0428 + 19 s_0748 => 494 H+ + 247 ADP + 494 phosphate + 247 GDP + 7 tRNA(Val), cytoplasmic + 3 tRNA(Ile), cytoplasmic + 9 tRNA(Leu), cytoplasmic + 2 tRNA(Trp), cytoplasmic + 3 tRNA(Met), cytoplasmic + tRNA(His), cytoplasmic + tRNA(Tyr), cytoplasmic + 10 tRNA(Ala), cytoplasmic + 3 tRNA(Asn), cytoplasmic + 4 tRNA(Gln), cytoplasmic + 3 tRNA(Gly), cytoplasmic + 26 tRNA(Lys), cytoplasmic + tRNA(Phe), cytoplasmic + 2 tRNA(Pro), cytoplasmic + 9 tRNA(Ser), cytoplasmic + 3 tRNA(Thr), cytoplasmic + 2 tRNA(Asp), cytoplasmic + 15 s_1583 + 19 s_1591 + KLMA 20051 peptide in the cytoplasm. r_KLMA_20051_peptide_translation, no gene assigned.
- 239 ATP + 478 H2O + 239 GTP + 12 Val-tRNA(Val) + 7 Ile-tRNA(Ile) + 14 Leu-tRNA(Leu) + 3 Met-tRNA(Met) + 7 Tyr-tRNA(Tyr) + 12 Ala-tRNA(Ala) + 5 Asn-tRNA(Asn) + 5 Gln-tRNA(Gln) + 9 Gly-tRNA(Gly) + 12 Lys-tRNA(Lys) + 4 Phe-tRNA(Phe) + 2 Pro-tRNA(Pro) + 8 Ser-tRNA(Ser) + 6 Thr-tRNA(Thr) + 3 Asp-tRNA(Asp) + 4 s_0428 + 6 s_0748 => 478 H+ + 239 ADP + 478 phosphate + 239 GDP + 12 tRNA(Val), cytoplasmic + 7 tRNA(Ile), cytoplasmic + 14 tRNA(Leu), cytoplasmic + 3 tRNA(Met), cytoplasmic + 7 tRNA(Tyr), cytoplasmic + 12 tRNA(Ala), cytoplasmic + 5 tRNA(Asn), cytoplasmic + 5 tRNA(Gln), cytoplasmic + 9 tRNA(Gly), cytoplasmic + 12 tRNA(Lys), cytoplasmic + 4 tRNA(Phe), cytoplasmic + 2 tRNA(Pro), cytoplasmic + 8 tRNA(Ser), cytoplasmic + 6 tRNA(Thr), cytoplasmic + 3 tRNA(Asp), cytoplasmic + 4 s_1583 + 6 s_1591 + KLMA 20053 peptide in the cytoplasm. r_KLMA_20053_peptide_translation, no gene assigned.
- 313 ATP + 626 H2O + 313 GTP + 9 Val-tRNA(Val) + 7 Ile-tRNA(Ile) + 7 Leu-tRNA(Leu) + Trp-tRNA(Trp) + 2 Met-tRNA(Met) + 3 His-tRNA(His) + 2 Tyr-tRNA(Tyr) + 22 Ala-tRNA(Ala) + Asn-tRNA(Asn) + 9 Gln-tRNA(Gln) + 8 Gly-tRNA(Gly) + 28 Lys-tRNA(Lys) + 6 Phe-tRNA(Phe) + 3 Pro-tRNA(Pro) + 13 Ser-tRNA(Ser) + 5 Thr-tRNA(Thr) + 3 Asp-tRNA(Asp) + 17 s_0428 + 10 s_0748 => 626 H+ + 313 ADP + 626 phosphate + 313 GDP + 9 tRNA(Val), cytoplasmic + 7 tRNA(Ile), cytoplasmic + 7 tRNA(Leu), cytoplasmic + tRNA(Trp), cytoplasmic + 2 tRNA(Met), cytoplasmic + 3 tRNA(His), cytoplasmic + 2 tRNA(Tyr), cytoplasmic + 22 tRNA(Ala), cytoplasmic + tRNA(Asn), cytoplasmic + 9 tRNA(Gln), cytoplasmic + 8 tRNA(Gly), cytoplasmic + 28 tRNA(Lys), cytoplasmic + 6 tRNA(Phe), cytoplasmic + 3 tRNA(Pro), cytoplasmic + 13 tRNA(Ser), cytoplasmic + 5 tRNA(Thr), cytoplasmic + 3 tRNA(Asp), cytoplasmic + 17 s_1583 + 10 s_1591 + KLMA 20054 peptide in the cytoplasm. r_KLMA_20054_peptide_translation, no gene assigned.
- 2013 ATP + 4026 H2O + 2013 GTP + 63 Val-tRNA(Val) + 54 Ile-tRNA(Ile) + 115 Leu-tRNA(Leu) + 5 Trp-tRNA(Trp) + 27 Met-tRNA(Met) + 10 Cys-tRNA(Cys) + 24 His-tRNA(His) + 32 Tyr-tRNA(Tyr) + 78 Ala-tRNA(Ala) + 40 Asn-tRNA(Asn) + 33 Gln-tRNA(Gln) + 67 Gly-tRNA(Gly) + 65 Lys-tRNA(Lys) + 26 Phe-tRNA(Phe) + 36 Pro-tRNA(Pro) + 79 Ser-tRNA(Ser) + 56 Thr-tRNA(Thr) + 78 Asp-tRNA(Asp) + 21 s_0428 + 97 s_0748 => 4026 H+ + 2013 ADP + 4026 phosphate + 2013 GDP + 63 tRNA(Val), cytoplasmic + 54 tRNA(Ile), cytoplasmic + 115 tRNA(Leu), cytoplasmic + 5 tRNA(Trp), cytoplasmic + 27 tRNA(Met), cytoplasmic + 10 tRNA(Cys), cytoplasmic + 24 tRNA(His), cytoplasmic + 32 tRNA(Tyr), cytoplasmic + 78 tRNA(Ala), cytoplasmic + 40 tRNA(Asn), cytoplasmic + 33 tRNA(Gln), cytoplasmic + 67 tRNA(Gly), cytoplasmic + 65 tRNA(Lys), cytoplasmic + 26 tRNA(Phe), cytoplasmic + 36 tRNA(Pro), cytoplasmic + 79 tRNA(Ser), cytoplasmic + 56 tRNA(Thr), cytoplasmic + 78 tRNA(Asp), cytoplasmic + 21 s_1583 + 97 s_1591 + KLMA 20084 peptide in the cytoplasm. r_KLMA_20084_peptide_translation, no gene assigned.
- 167 ATP + 334 H2O + 167 GTP + 7 Val-tRNA(Val) + Ile-tRNA(Ile) + 9 Leu-tRNA(Leu) + 2 Met-tRNA(Met) + 5 Cys-tRNA(Cys) + 4 His-tRNA(His) + 6 Ala-tRNA(Ala) + Asn-tRNA(Asn) + 3 Gln-tRNA(Gln) + 4 Gly-tRNA(Gly) + 7 Lys-tRNA(Lys) + 3 Phe-tRNA(Phe) + 4 Pro-tRNA(Pro) + 8 Ser-tRNA(Ser) + 10 Thr-tRNA(Thr) + 2 Asp-tRNA(Asp) + 4 s_0428 + 3 s_0748 => 334 H+ + 167 ADP + 334 phosphate + 167 GDP + 7 tRNA(Val), cytoplasmic + tRNA(Ile), cytoplasmic + 9 tRNA(Leu), cytoplasmic + 2 tRNA(Met), cytoplasmic + 5 tRNA(Cys), cytoplasmic + 4 tRNA(His), cytoplasmic + 6 tRNA(Ala), cytoplasmic + tRNA(Asn), cytoplasmic + 3 tRNA(Gln), cytoplasmic + 4 tRNA(Gly), cytoplasmic + 7 tRNA(Lys), cytoplasmic + 3 tRNA(Phe), cytoplasmic + 4 tRNA(Pro), cytoplasmic + 8 tRNA(Ser), cytoplasmic + 10 tRNA(Thr), cytoplasmic + 2 tRNA(Asp), cytoplasmic + 4 s_1583 + 3 s_1591 + KLMA 20091 peptide in the cytoplasm. r_KLMA_20091_peptide_translation, no gene assigned.
- 433 ATP + 866 H2O + 433 GTP + 16 Val-tRNA(Val) + 17 Ile-tRNA(Ile) + 13 Leu-tRNA(Leu) + 2 Trp-tRNA(Trp) + 6 Met-tRNA(Met) + 4 Cys-tRNA(Cys) + 4 His-tRNA(His) + 13 Tyr-tRNA(Tyr) + 16 Ala-tRNA(Ala) + 9 Asn-tRNA(Asn) + 6 Gln-tRNA(Gln) + 21 Gly-tRNA(Gly) + 16 Lys-tRNA(Lys) + 5 Phe-tRNA(Phe) + 3 Pro-tRNA(Pro) + 17 Ser-tRNA(Ser) + 16 Thr-tRNA(Thr) + 12 Asp-tRNA(Asp) + 6 s_0428 + 14 s_0748 => 866 H+ + 433 ADP + 866 phosphate + 433 GDP + 16 tRNA(Val), cytoplasmic + 17 tRNA(Ile), cytoplasmic + 13 tRNA(Leu), cytoplasmic + 2 tRNA(Trp), cytoplasmic + 6 tRNA(Met), cytoplasmic + 4 tRNA(Cys), cytoplasmic + 4 tRNA(His), cytoplasmic + 13 tRNA(Tyr), cytoplasmic + 16 tRNA(Ala), cytoplasmic + 9 tRNA(Asn), cytoplasmic + 6 tRNA(Gln), cytoplasmic + 21 tRNA(Gly), cytoplasmic + 16 tRNA(Lys), cytoplasmic + 5 tRNA(Phe), cytoplasmic + 3 tRNA(Pro), cytoplasmic + 17 tRNA(Ser), cytoplasmic + 16 tRNA(Thr), cytoplasmic + 12 tRNA(Asp), cytoplasmic + 6 s_1583 + 14 s_1591 + KLMA 20112 peptide in the cytoplasm. r_KLMA_20112_peptide_translation, no gene assigned.
- 1655 ATP + 3310 H2O + 1655 GTP + 68 Val-tRNA(Val) + 46 Ile-tRNA(Ile) + 84 Leu-tRNA(Leu) + 14 Trp-tRNA(Trp) + 15 Met-tRNA(Met) + 12 Cys-tRNA(Cys) + 18 His-tRNA(His) + 25 Tyr-tRNA(Tyr) + 56 Ala-tRNA(Ala) + 33 Asn-tRNA(Asn) + 32 Gln-tRNA(Gln) + 51 Gly-tRNA(Gly) + 48 Lys-tRNA(Lys) + 29 Phe-tRNA(Phe) + 27 Pro-tRNA(Pro) + 57 Ser-tRNA(Ser) + 55 Thr-tRNA(Thr) + 59 Asp-tRNA(Asp) + 35 s_0428 + 63 s_0748 => 3310 H+ + 1655 ADP + 3310 phosphate + 1655 GDP + 68 tRNA(Val), cytoplasmic + 46 tRNA(Ile), cytoplasmic + 84 tRNA(Leu), cytoplasmic + 14 tRNA(Trp), cytoplasmic + 15 tRNA(Met), cytoplasmic + 12 tRNA(Cys), cytoplasmic + 18 tRNA(His), cytoplasmic + 25 tRNA(Tyr), cytoplasmic + 56 tRNA(Ala), cytoplasmic + 33 tRNA(Asn), cytoplasmic + 32 tRNA(Gln), cytoplasmic + 51 tRNA(Gly), cytoplasmic + 48 tRNA(Lys), cytoplasmic + 29 tRNA(Phe), cytoplasmic + 27 tRNA(Pro), cytoplasmic + 57 tRNA(Ser), cytoplasmic + 55 tRNA(Thr), cytoplasmic + 59 tRNA(Asp), cytoplasmic + 35 s_1583 + 63 s_1591 + KLMA 20126 peptide in the cytoplasm. r_KLMA_20126_peptide_translation, no gene assigned.
- 393 ATP + 786 H2O + 393 GTP + 16 Val-tRNA(Val) + 3 Ile-tRNA(Ile) + 17 Leu-tRNA(Leu) + 9 Met-tRNA(Met) + 2 His-tRNA(His) + 2 Tyr-tRNA(Tyr) + 10 Ala-tRNA(Ala) + 8 Asn-tRNA(Asn) + 13 Gln-tRNA(Gln) + 15 Gly-tRNA(Gly) + 17 Lys-tRNA(Lys) + 4 Phe-tRNA(Phe) + 2 Pro-tRNA(Pro) + 21 Ser-tRNA(Ser) + 10 Thr-tRNA(Thr) + 22 Asp-tRNA(Asp) + 9 s_0428 + 16 s_0748 => 786 H+ + 393 ADP + 786 phosphate + 393 GDP + 16 tRNA(Val), cytoplasmic + 3 tRNA(Ile), cytoplasmic + 17 tRNA(Leu), cytoplasmic + 9 tRNA(Met), cytoplasmic + 2 tRNA(His), cytoplasmic + 2 tRNA(Tyr), cytoplasmic + 10 tRNA(Ala), cytoplasmic + 8 tRNA(Asn), cytoplasmic + 13 tRNA(Gln), cytoplasmic + 15 tRNA(Gly), cytoplasmic + 17 tRNA(Lys), cytoplasmic + 4 tRNA(Phe), cytoplasmic + 2 tRNA(Pro), cytoplasmic + 21 tRNA(Ser), cytoplasmic + 10 tRNA(Thr), cytoplasmic + 22 tRNA(Asp), cytoplasmic + 9 s_1583 + 16 s_1591 + KLMA 20128 peptide in the cytoplasm. r_KLMA_20128_peptide_translation, no gene assigned.
- 1475 ATP + 2950 H2O + 1475 GTP + 42 Val-tRNA(Val) + 35 Ile-tRNA(Ile) + 79 Leu-tRNA(Leu) + 5 Trp-tRNA(Trp) + 15 Met-tRNA(Met) + 12 Cys-tRNA(Cys) + 24 His-tRNA(His) + 14 Tyr-tRNA(Tyr) + 53 Ala-tRNA(Ala) + 30 Asn-tRNA(Asn) + 32 Gln-tRNA(Gln) + 49 Gly-tRNA(Gly) + 60 Lys-tRNA(Lys) + 29 Phe-tRNA(Phe) + 30 Pro-tRNA(Pro) + 46 Ser-tRNA(Ser) + 51 Thr-tRNA(Thr) + 40 Asp-tRNA(Asp) + 42 s_0428 + 49 s_0748 => 2950 H+ + 1475 ADP + 2950 phosphate + 1475 GDP + 42 tRNA(Val), cytoplasmic + 35 tRNA(Ile), cytoplasmic + 79 tRNA(Leu), cytoplasmic + 5 tRNA(Trp), cytoplasmic + 15 tRNA(Met), cytoplasmic + 12 tRNA(Cys), cytoplasmic + 24 tRNA(His), cytoplasmic + 14 tRNA(Tyr), cytoplasmic + 53 tRNA(Ala), cytoplasmic + 30 tRNA(Asn), cytoplasmic + 32 tRNA(Gln), cytoplasmic + 49 tRNA(Gly), cytoplasmic + 60 tRNA(Lys), cytoplasmic + 29 tRNA(Phe), cytoplasmic + 30 tRNA(Pro), cytoplasmic + 46 tRNA(Ser), cytoplasmic + 51 tRNA(Thr), cytoplasmic + 40 tRNA(Asp), cytoplasmic + 42 s_1583 + 49 s_1591 + KLMA 20139 peptide in the cytoplasm. r_KLMA_20139_peptide_translation, no gene assigned.
- 1043 ATP + 2086 H2O + 1043 GTP + 45 Val-tRNA(Val) + 24 Ile-tRNA(Ile) + 48 Leu-tRNA(Leu) + 7 Trp-tRNA(Trp) + 10 Met-tRNA(Met) + 6 Cys-tRNA(Cys) + 14 His-tRNA(His) + 15 Tyr-tRNA(Tyr) + 32 Ala-tRNA(Ala) + 23 Asn-tRNA(Asn) + 24 Gln-tRNA(Gln) + 24 Gly-tRNA(Gly) + 38 Lys-tRNA(Lys) + 20 Phe-tRNA(Phe) + 25 Pro-tRNA(Pro) + 48 Ser-tRNA(Ser) + 33 Thr-tRNA(Thr) + 32 Asp-tRNA(Asp) + 28 s_0428 + 25 s_0748 => 2086 H+ + 1043 ADP + 2086 phosphate + 1043 GDP + 45 tRNA(Val), cytoplasmic + 24 tRNA(Ile), cytoplasmic + 48 tRNA(Leu), cytoplasmic + 7 tRNA(Trp), cytoplasmic + 10 tRNA(Met), cytoplasmic + 6 tRNA(Cys), cytoplasmic + 14 tRNA(His), cytoplasmic + 15 tRNA(Tyr), cytoplasmic + 32 tRNA(Ala), cytoplasmic + 23 tRNA(Asn), cytoplasmic + 24 tRNA(Gln), cytoplasmic + 24 tRNA(Gly), cytoplasmic + 38 tRNA(Lys), cytoplasmic + 20 tRNA(Phe), cytoplasmic + 25 tRNA(Pro), cytoplasmic + 48 tRNA(Ser), cytoplasmic + 33 tRNA(Thr), cytoplasmic + 32 tRNA(Asp), cytoplasmic + 28 s_1583 + 25 s_1591 + KLMA 20147 peptide in the cytoplasm. r_KLMA_20147_peptide_translation, no gene assigned.
- 503 ATP + 1006 H2O + 503 GTP + 19 Val-tRNA(Val) + 3 Ile-tRNA(Ile) + 20 Leu-tRNA(Leu) + Trp-tRNA(Trp) + 10 Met-tRNA(Met) + 7 His-tRNA(His) + 8 Tyr-tRNA(Tyr) + 10 Ala-tRNA(Ala) + 7 Asn-tRNA(Asn) + 14 Gln-tRNA(Gln) + 14 Gly-tRNA(Gly) + 37 Lys-tRNA(Lys) + 7 Phe-tRNA(Phe) + 2 Pro-tRNA(Pro) + 20 Ser-tRNA(Ser) + 9 Thr-tRNA(Thr) + 12 Asp-tRNA(Asp) + 24 s_0428 + 27 s_0748 => 1006 H+ + 503 ADP + 1006 phosphate + 503 GDP + 19 tRNA(Val), cytoplasmic + 3 tRNA(Ile), cytoplasmic + 20 tRNA(Leu), cytoplasmic + tRNA(Trp), cytoplasmic + 10 tRNA(Met), cytoplasmic + 7 tRNA(His), cytoplasmic + 8 tRNA(Tyr), cytoplasmic + 10 tRNA(Ala), cytoplasmic + 7 tRNA(Asn), cytoplasmic + 14 tRNA(Gln), cytoplasmic + 14 tRNA(Gly), cytoplasmic + 37 tRNA(Lys), cytoplasmic + 7 tRNA(Phe), cytoplasmic + 2 tRNA(Pro), cytoplasmic + 20 tRNA(Ser), cytoplasmic + 9 tRNA(Thr), cytoplasmic + 12 tRNA(Asp), cytoplasmic + 24 s_1583 + 27 s_1591 + KLMA 20159 peptide in the cytoplasm. r_KLMA_20159_peptide_translation, no gene assigned.
- 1145 ATP + 2290 H2O + 1145 GTP + 44 Val-tRNA(Val) + 38 Ile-tRNA(Ile) + 61 Leu-tRNA(Leu) + 6 Trp-tRNA(Trp) + 11 Met-tRNA(Met) + 13 Cys-tRNA(Cys) + 13 His-tRNA(His) + 11 Tyr-tRNA(Tyr) + 40 Ala-tRNA(Ala) + 31 Asn-tRNA(Asn) + 24 Gln-tRNA(Gln) + 29 Gly-tRNA(Gly) + 44 Lys-tRNA(Lys) + 18 Phe-tRNA(Phe) + 27 Pro-tRNA(Pro) + 41 Ser-tRNA(Ser) + 34 Thr-tRNA(Thr) + 33 Asp-tRNA(Asp) + 22 s_0428 + 32 s_0748 => 2290 H+ + 1145 ADP + 2290 phosphate + 1145 GDP + 44 tRNA(Val), cytoplasmic + 38 tRNA(Ile), cytoplasmic + 61 tRNA(Leu), cytoplasmic + 6 tRNA(Trp), cytoplasmic + 11 tRNA(Met), cytoplasmic + 13 tRNA(Cys), cytoplasmic + 13 tRNA(His), cytoplasmic + 11 tRNA(Tyr), cytoplasmic + 40 tRNA(Ala), cytoplasmic + 31 tRNA(Asn), cytoplasmic + 24 tRNA(Gln), cytoplasmic + 29 tRNA(Gly), cytoplasmic + 44 tRNA(Lys), cytoplasmic + 18 tRNA(Phe), cytoplasmic + 27 tRNA(Pro), cytoplasmic + 41 tRNA(Ser), cytoplasmic + 34 tRNA(Thr), cytoplasmic + 33 tRNA(Asp), cytoplasmic + 22 s_1583 + 32 s_1591 + KLMA 20173 peptide in the cytoplasm. r_KLMA_20173_peptide_translation, no gene assigned.
- 891 ATP + 1782 H2O + 891 GTP + 31 Val-tRNA(Val) + 15 Ile-tRNA(Ile) + 40 Leu-tRNA(Leu) + 5 Trp-tRNA(Trp) + 5 Met-tRNA(Met) + 8 His-tRNA(His) + 9 Tyr-tRNA(Tyr) + 21 Ala-tRNA(Ala) + 16 Asn-tRNA(Asn) + 17 Gln-tRNA(Gln) + 17 Gly-tRNA(Gly) + 77 Lys-tRNA(Lys) + 4 Phe-tRNA(Phe) + 14 Pro-tRNA(Pro) + 39 Ser-tRNA(Ser) + 28 Thr-tRNA(Thr) + 24 Asp-tRNA(Asp) + 21 s_0428 + 54 s_0748 => 1782 H+ + 891 ADP + 1782 phosphate + 891 GDP + 31 tRNA(Val), cytoplasmic + 15 tRNA(Ile), cytoplasmic + 40 tRNA(Leu), cytoplasmic + 5 tRNA(Trp), cytoplasmic + 5 tRNA(Met), cytoplasmic + 8 tRNA(His), cytoplasmic + 9 tRNA(Tyr), cytoplasmic + 21 tRNA(Ala), cytoplasmic + 16 tRNA(Asn), cytoplasmic + 17 tRNA(Gln), cytoplasmic + 17 tRNA(Gly), cytoplasmic + 77 tRNA(Lys), cytoplasmic + 4 tRNA(Phe), cytoplasmic + 14 tRNA(Pro), cytoplasmic + 39 tRNA(Ser), cytoplasmic + 28 tRNA(Thr), cytoplasmic + 24 tRNA(Asp), cytoplasmic + 21 s_1583 + 54 s_1591 + KLMA 20192 peptide in the cytoplasm. r_KLMA_20192_peptide_translation, no gene assigned.
- 867 ATP + 1734 H2O + 867 GTP + 34 Val-tRNA(Val) + 19 Ile-tRNA(Ile) + 52 Leu-tRNA(Leu) + 5 Trp-tRNA(Trp) + 8 Met-tRNA(Met) + 4 Cys-tRNA(Cys) + 4 His-tRNA(His) + 13 Tyr-tRNA(Tyr) + 27 Ala-tRNA(Ala) + 12 Asn-tRNA(Asn) + 15 Gln-tRNA(Gln) + 27 Gly-tRNA(Gly) + 56 Lys-tRNA(Lys) + 18 Phe-tRNA(Phe) + 9 Pro-tRNA(Pro) + 32 Ser-tRNA(Ser) + 19 Thr-tRNA(Thr) + 30 Asp-tRNA(Asp) + 16 s_0428 + 33 s_0748 => 1734 H+ + 867 ADP + 1734 phosphate + 867 GDP + 34 tRNA(Val), cytoplasmic + 19 tRNA(Ile), cytoplasmic + 52 tRNA(Leu), cytoplasmic + 5 tRNA(Trp), cytoplasmic + 8 tRNA(Met), cytoplasmic + 4 tRNA(Cys), cytoplasmic + 4 tRNA(His), cytoplasmic + 13 tRNA(Tyr), cytoplasmic + 27 tRNA(Ala), cytoplasmic + 12 tRNA(Asn), cytoplasmic + 15 tRNA(Gln), cytoplasmic + 27 tRNA(Gly), cytoplasmic + 56 tRNA(Lys), cytoplasmic + 18 tRNA(Phe), cytoplasmic + 9 tRNA(Pro), cytoplasmic + 32 tRNA(Ser), cytoplasmic + 19 tRNA(Thr), cytoplasmic + 30 tRNA(Asp), cytoplasmic + 16 s_1583 + 33 s_1591 + KLMA 20233 peptide in the cytoplasm. r_KLMA_20233_peptide_translation, no gene assigned.